One subsystem of AGORA2 Staphylococcus aureus M0602, a genome-scale metabolic model of Staphylococcus aureus M0602, version 2.01: 33 reactions and 33 genes.

1. 6-phospho-beta-glucosidase, EC 3.2.1.86
   H2O + Salicin 6-phosphate => 2-(Hydroxymethyl)phenol + D-Glucose 6-phosphate  (cytosol)
   Genes: U31_RS16715
   MetaNetX MNXR68225

2. alpha-D-Glucose 6-phosphate ketol-isomerase, EC 5.3.1.9
   D-Glucose 6-phosphate <=> beta-D-glucose 6-phosphate  (cytosol)
   Genes: U31_RS05965
   MetaNetX MNXR69084

3. beta-D-Glucose 6-phosphate ketol-isomerase, EC 5.3.1.9
   beta-D-glucose 6-phosphate <=> D-Fructose 6-phosphate  (cytosol)
   Genes: U31_RS05965
   MetaNetX MNXR82946

4. Phosphofructokinase, EC 2.7.1.11
   ATP + D-Fructose 6-phosphate => ADP + D-Fructose 1,6-bisphosphate + H+  (cytosol)
   Genes: 1158689.3.1280_22.peg
   MetaNetX MNXR102507

5. Fructose-Bisphosphate Aldolase, EC 4.1.2.13
   D-Fructose 1,6-bisphosphate <=> Dihydroxyacetone phosphate + Glyceraldehyde 3-phosphate  (cytosol)
   Genes: 1158689.3.1682_5.peg or 1158689.3.2155_4.peg
   Rhea 14732; KEGG R01068; MetaNetX MNXR99459

6. Triose-Phosphate Isomerase, EC 5.3.1.1
   Dihydroxyacetone phosphate <=> Glyceraldehyde 3-phosphate  (cytosol)
   Genes: 1158689.3.281_45.peg
   KEGG R01015; MetaNetX MNXR104918

7. Glyceraldehyde-3-Phosphate Dehydrogenase, EC 1.2.1.12, 1.2.1.59
   Glyceraldehyde 3-phosphate + NAD+ + phosphate <=> 3-Phospho-D-glyceroyl phosphate + H+ + NADH  (cytosol)
   Rhea 10303; KEGG R01061; MetaNetX MNXR100040

8. Acylphosphatase, EC 3.6.1.7
   3-Phospho-D-glyceroyl phosphate + H2O => 3-Phospho-D-glycerate + H+ + phosphate  (cytosol)
   Genes: U31_RS08700
   KEGG R01515; MetaNetX MNXR95410

9. Phosphoglycerate Kinase, EC 2.7.2.3
   3-Phospho-D-glycerate + ATP <=> 3-Phospho-D-glyceroyl phosphate + ADP  (cytosol)
   Genes: 1158689.3.280_30.peg
   Rhea 14804; KEGG R01512; MetaNetX MNXR102538

10. D-Glyceraldehyde-3-phosphate:NADP+ oxidoreductase(phosphorylating), EC 1.2.1.13, 1.2.1.59
   Glyceraldehyde 3-phosphate + NADP+ + phosphate <=> 3-Phospho-D-glyceroyl phosphate + H+ + NADPH  (cytosol)
   Genes: 1158689.3.1269_15.peg or 1158689.3.1499_12.peg
   MetaNetX MNXR50925

11. Phosphoglycerate Mutase, EC 5.4.2.1, 5.4.2.11, 5.4.2.12
   D-Glycerate 2-phosphate <=> 3-Phospho-D-glycerate  (cytosol)
   Genes: 1158689.3.1971_33.peg or 1158689.3.282_34.peg
   Rhea 15904; KEGG R01518; MetaNetX MNXR102547

12. Fructose-Bisphosphatase, EC 3.1.3.11
   D-Fructose 1,6-bisphosphate + H2O => D-Fructose 6-phosphate + phosphate  (cytosol)
   Genes: 1158689.3.2064_9.peg
   MetaNetX MNXR99465

13. Glucose-6-Phosphate Isomerase, EC 5.3.1.9
   D-Glucose 6-phosphate <=> D-Fructose 6-phosphate  (cytosol)
   Genes: 1158689.3.374_27.peg
   MetaNetX MNXR102535

14. Phosphoglucomutase, EC 5.4.2.2, 5.4.2.5, 5.4.2.8
   D-Glucose 1-phosphate <=> D-Glucose 6-phosphate  (cytosol)
   KEGG R08639; MetaNetX MNXR102548

15. Salicin 6 phosphate glucohydrolase, EC 3.2.1.86
   H2O + Salicin 6-phosphate => 2-(Hydroxymethyl)phenol + beta-D-glucose 6-phosphate  (cytosol)
   Genes: U31_RS16715
   MetaNetX MNXR54928

16. Arbutin 6-phosphate glucohydrolase, EC 3.2.1.86
   Arbutin 6-phosphate + H2O => D-Glucose 6-phosphate + Hydroquinone  (cytosol)
   Genes: U31_RS16715
   MetaNetX MNXR80352

17. Arbutin 6-phosphate glucohydrolase, EC 3.2.1.86
   Arbutin 6-phosphate + H2O => beta-D-glucose 6-phosphate + Hydroquinone  (cytosol)
   Genes: U31_RS16715
   MetaNetX MNXR79708

18. alcohol dehydrogenase (ethanol), EC 1.1.1.1, 1.1.1.71
   Ethanol + NAD+ <=> Acetaldehyde + H+ + NADH  (cytosol)
   Genes: U31_RS04675 or U31_RS16135
   Rhea 25293; KEGG R00754; MetaNetX MNXR95725

19. Aldehyde Dehydrogenase (Acetaldehyde, NAD), EC 1.2.1.3, 1.2.1.5
   Acetaldehyde + H2O + NAD+ => Acetate + 2 H+ + NADH  (cytosol)
   Genes: U31_RS11685 or U31_RS12555
   Rhea 25297; KEGG R00710; MetaNetX MNXR95749

20. Acetyl Coenzyme A Synthetase, EC 6.2.1.1
   Acetate + ATP + CoA => Acetyl-CoA + AMP + Diphosphate  (cytosol)
   Genes: U31_RS10580
   Rhea 23179; KEGG R00235; MetaNetX MNXR95413

21. pyruvate dehydrogenase (dihydrolipoamide) reversible, EC 2.3.1.12
   S-Acetyldihydrolipoamide + CoA <=> Acetyl-CoA + dihydrolipoamide  (cytosol)
   Genes: U31_RS06610
   MetaNetX MNXR55828

22. pyruvate dehydrogenase (dihydrolipoamide dehydrogenase), EC 1.8.1.4
   dihydrolipoamide + NAD+ => H+ + lipoamide + NADH  (cytosol)
   Genes: U31_RS09545 or U31_RS06615 or U31_RS04620
   MetaNetX MNXR55548

23. Thiamin diphosphate carboxylase
   Acetaldehyde + Thiamine diphosphate <=> Hydroxy ethyl Thiamin diphosphate  (cytosol)
   Genes: U31_RS16330
   MetaNetX MNXR73687

24. aldehyde dehydrogenase D glyceraldehyde NAD
   D-Glyceraldehyde + H2O + NAD+ => D-glycerate + 2 H+ + NADH  (cytosol)
   Genes: U31_RS12555 or U31_RS11685

25. 6-phospho-beta-glucosidase, EC 3.2.1.86
   6-Phospho-beta-D-glucosyl-(1,4)-D-glucose + H2O => D-Glucose 6-phosphate + D-glucose  (cytosol)
   Genes: U31_RS16715
   MetaNetX MNXR93692

26. aldose 1-epimerase (glucose), reversible, EC 5.1.3.3
   beta D-glucose <=> D-glucose  (cytosol)
   Genes: U31_RS13605
   MetaNetX MNXR93728

27. Hexokinase (D-Glucose:ATP), EC 2.7.1.1, 2.7.1.2
   ATP + D-glucose => ADP + D-Glucose 6-phosphate + H+  (cytosol)
   Genes: U31_RS09685
   Rhea 17828; KEGG R00299; MetaNetX MNXR100612

28. Enolase, EC 4.2.1.11
   D-Glycerate 2-phosphate <=> H2O + Phosphoenolpyruvate  (cytosol)
   Genes: 1158689.3.283_3.peg
   Rhea 10167; KEGG R00658; MetaNetX MNXR97932

29. Pyruvate Kinase, EC 2.7.1.40
   ADP + H+ + Phosphoenolpyruvate => ATP + Pyruvate  (cytosol)
   Genes: 1158689.3.1279_36.peg
   Rhea 18160; KEGG R00200; MetaNetX MNXR103371

30. L-Lactate Dehydrogenase, EC 1.1.1.27
   L-lactate + NAD+ <=> H+ + NADH + Pyruvate  (cytosol)
   Genes: U31_RS14900 or U31_RS16590
   Rhea 23447; KEGG R00703; MetaNetX MNXR101040

31. fructose-1-phosphate kinase, EC 2.7.1.56
   ATP + D-Fructose 1-phosphate => ADP + D-Fructose 1,6-bisphosphate + H+  (cytosol)
   Genes: U31_RS12915 and U31_RS05130
   MetaNetX MNXR2301

32. ATPD-glucose 6-phosphotransferase, EC 2.7.1.1
   ATP + beta D-glucose => ADP + beta-D-glucose 6-phosphate + H+  (cytosol)
   Genes: U31_RS09685
   MetaNetX MNXR5673

33. Phosphofructokinase, EC 2.7.1.11
   ATP + D-Tagatose 6-phosphate => ADP + H+ + D-Tagatose 1,6-biphosphate  (cytosol)
   Genes: (U31_RS12915 and U31_RS05130) or U31_RS10410
   MetaNetX MNXR4173

Subsystem: Glycolysis/gluconeogenesis